SRR9220600.asm1 (Gibbons-Lab/2021_microbiome_course_data): Nucleotides
Organism: an organism or community that the file does not name
7 reactions and 7 genes.
The model file names no subsystems; reactions are grouped by the subsystem or pathway that their identifiers have in BiGG, VMH, KEGG or MetaCyc, so a group may be only a fragment of its pathway.

- DAMP + DATP <-> 2 DADP in the cytosol. Adenylate kinase (d form), encoded by k141_92_9.
- H2O + 3'-Phosphoadenylyl sulfate -> Adenosine 5'-phosphosulfate + Phosphate in the cytosol. 3'-Phospho-5'-adenylyl sulfate 3'-phosphohydrolase (EC 3.1.3.7), encoded by k141_85_11.
- CMP + CTP <-> 2 CDP in the cytosol. Adenylate kinase, encoded by k141_92_9.
- CTP + DCMP <-> CDP + DCDP in the cytosol. Adenylate kinase, encoded by k141_92_9.
- DUDP + H2O -> DUMP + H+ + Phosphate in the cytosol. Nucleoside-diphosphatase (dUDP) (EC 3.6.1.23), encoded by k141_36_32.
- ATP + DIDP; 2'-deoxyinosine-5'-diphosphate(3-) <-> ADP + DITP(4-) in the cytosol. Nucleoside-diphosphate kinase (ATP dIDP) (EC 2.7.4.6), encoded by k141_63_112.
- ATP + H+ + Sulfate -> Adenosine 5'-phosphosulfate + Diphosphate in the cytosol. Sulfate adenylyltransferase (EC 2.7.7.4), encoded by k141_4_17 or (k141_4_15 and k141_4_16).